One subsystem of filtered-Reactions.tbl (DriesClose/Validation-PaRMMoSaHN), a genome-scale metabolic model of an organism or community that the file does not name: 23 reactions and 8 genes.

reaction | equation | compartment | EC | gene rule | PMID
2-phospho-D-glycerate hydro-lyase (phosphoenolpyruvate-forming) | 2-Phospho-D-glycerate <=> H2O + Phosphoenolpyruvate | cytosol | 4.2.1.11 | KDHFCO_01500 or KDHFCO_01505 or KDHFCO_03280 | -
ATP:pyruvate 2-O-phosphotransferase | H+ + ADP + Phosphoenolpyruvate => Pyruvate + ATP | cytosol | 2.7.1.40 | KDHFCO_05865 | -
GTP:pyruvate 2-O-phosphotransferase | H+ + Phosphoenolpyruvate + GDP => Pyruvate + GTP | cytosol | 2.7.1.40 | KDHFCO_05865 | -
CTP:pyruvate 2-O-phosphotransferase | H+ + Phosphoenolpyruvate + CDP => Pyruvate + CTP | cytosol | 2.7.1.40 | KDHFCO_05865 | -
UTP:pyruvate 2-O-phosphotransferase | H+ + UDP + Phosphoenolpyruvate => Pyruvate + UTP | cytosol | 2.7.1.40 | KDHFCO_05865 | -
ITP:pyruvate 2-O-phosphotransferase | H+ + Phosphoenolpyruvate + IDP => Pyruvate + ITP | cytosol | 2.7.1.40 | KDHFCO_05865 | -
dATP:pyruvate 2-O-phosphotransferase | H+ + Phosphoenolpyruvate + dADP => Pyruvate + dATP | cytosol | 2.7.1.40 | KDHFCO_05865 | -
dGTP:pyruvate 2-O-phosphotransferase | H+ + Phosphoenolpyruvate + dGDP => Pyruvate + dGTP | cytosol | 2.7.1.40 | KDHFCO_05865 | -
NTP:pyruvate O2-phosphotransferase | H+ + Phosphoenolpyruvate + NDP => Pyruvate + NTP | cytosol | 2.7.1.40 | KDHFCO_05865 | -
3-Phospho-D-erythronate hydro-lyase | 3-Phospho-D-erythronate <=> H2O + Phosphoenol-4-deoxy-3-tetrulosonate | cytosol | 4.2.1.11 | KDHFCO_01500 or KDHFCO_01505 or KDHFCO_03280 | -
Ribulose Phosphate 3 Epimerase | L-ribulose-5-phosphate <=> L-Xylulose 5-phosphate | cytosol | 5.1.3.1 | KDHFCO_05000 or KDHFCO_11400 | -
D-ribose-5-phosphate aldose-ketose-isomerase | ribose-5-phosphate <=> D-Ribulose5-phosphate | cytosol | 5.3.1.6 | KDHFCO_13065 | -
D-Ribulose-5-phosphate 3-epimerase | D-Ribulose5-phosphate <=> D-Xylulose5-phosphate | cytosol | 5.1.3.1 | KDHFCO_05000 or KDHFCO_11400 | -
D-Fructose 6-phosphate:D-glyceraldehyde-3-phosphate glycolaldehyde transferase | D-fructose-6-phosphate + Glyceraldehyde3-phosphate <=> D-Xylulose5-phosphate + D-Erythrose4-phosphate | cytosol | 2.2.1.1 | KDHFCO_04545 | -
Sedoheptulose-7-phosphate:D-glyceraldehyde-3-phosphate glycolaldehyde transferase | Glyceraldehyde3-phosphate + Sedoheptulose7-phosphate <=> ribose-5-phosphate + D-Xylulose5-phosphate | cytosol | 2.2.1.1 | KDHFCO_04545 | -
sedoheptulose-7-phosphate:D-glyceraldehyde-3-phosphate glycolaldehydetransferase | ribose-5-phosphate + Aminofructose 6-phosphate <=> Sedoheptulose7-phosphate + Iminoerythrose 4-phosphate | cytosol | 2.2.1.1 | KDHFCO_04545 | -
D-Sedoheptulose-7-phosphate:thiamin diphosphate glycolaldehydetransferase | TPP + Sedoheptulose7-phosphate <=> ribose-5-phosphate + 2-(1,2-Dihydroxyethyl)-TPP | cytosol | 2.2.1.1 | KDHFCO_04545 | -
D-xylulose-5-phosphate:thiamin diphosphate glycolaldehydetransferase | TPP + D-Xylulose5-phosphate <=> Glyceraldehyde3-phosphate + 2-(1,2-Dihydroxyethyl)-TPP | cytosol | 2.2.1.1 | KDHFCO_04545 | -
Sedoheptulose-7-phosphate:D-glyceraldehyde-3-phosphate glycolaldehyde transferase | Glyceraldehyde3-phosphate + Sedoheptulose7-phosphate <=> D-Xylulose5-phosphate + alpha-D-Ribose 5-phosphate | cytosol | 2.2.1.1 | KDHFCO_04545 | -
beta-D-Fructose 6-phosphate:D-glyceraldehyde-3-phosphate glycolaldehyde transferase | Glyceraldehyde3-phosphate + 6-O-phosphonato-beta-D-fructofuranose <=> D-Xylulose5-phosphate + D-Erythrose4-phosphate | cytosol | 2.2.1.1 | KDHFCO_04545 | -
D-ribose-5-phosphate aldose-ketose-isomerase | alpha-D-Ribose 5-phosphate <=> D-Ribulose5-phosphate | cytosol | 5.3.1.6 | KDHFCO_13065 | -
sedoheptulose-7-phosphate:D-glyceraldehyde-3-phosphate glycolaldehydetransferase | Aminofructose 6-phosphate + alpha-D-Ribose 5-phosphate <=> Sedoheptulose7-phosphate + Iminoerythrose 4-phosphate | cytosol | 2.2.1.1 | KDHFCO_04545 | -
D-Sedoheptulose-7-phosphate:thiamin diphosphate glycolaldehydetransferase | TPP + Sedoheptulose7-phosphate <=> 2-(1,2-Dihydroxyethyl)-TPP + alpha-D-Ribose 5-phosphate | cytosol | 2.2.1.1 | KDHFCO_04545 | -

Genes: KDHFCO_05865, KDHFCO_01500, KDHFCO_01505, KDHFCO_03280, KDHFCO_13065, KDHFCO_04545, KDHFCO_05000, KDHFCO_11400

Subsystem: Rubisco shunt